One subsystem of SRR9220383.asm1 (Gibbons-Lab/2021_microbiome_course_data), a genome-scale metabolic model of an organism or community that the file does not name: 28 reactions and 31 genes.
The model file names no subsystems; reactions are grouped by the subsystem or pathway that their identifiers have in BiGG, VMH, KEGG or MetaCyc, so a group may be only a fragment of its pathway.

1. Adenylosuccinate synthase, EC 6.3.4.4
   L-Aspartate + GTP + IMP -> N6-(1,2-Dicarboxyethyl)-AMP + GDP + 2 H+ + Phosphate  (cytosol)
   Genes: k141_21_115

2. Adenylsuccinate lyase, EC 4.3.2.2
   N6-(1,2-Dicarboxyethyl)-AMP <-> AMP + Fumarate  (cytosol)
   Genes: k141_10_37 or k141_12_445

3. Adenylosuccinate lyase, EC 4.3.2.2
   (S)-2-[5-Amino-1-(5-phospho-D-ribosyl)imidazole-4-carboxamido]succinate <-> 5-Amino-1-(5-Phospho-D-ribosyl)imidazole-4-carboxamide + Fumarate  (cytosol)
   Genes: k141_10_37 or k141_12_445

4. Phosphoribosylaminoimidazolecarboxamide formyltransferase, EC 2.1.2.3
   10-Formyltetrahydrofolate + 5-Amino-1-(5-Phospho-D-ribosyl)imidazole-4-carboxamide <-> 5-Formamido-1-(5-phospho-D-ribosyl)imidazole-4-carboxamide + 5,6,7,8-Tetrahydrofolate  (cytosol)
   Genes: k141_12_102

5. IMP cyclohydrolase, EC 2.1.2.3, 3.5.4.10
   H2O + IMP <-> 5-Formamido-1-(5-phospho-D-ribosyl)imidazole-4-carboxamide  (cytosol)
   Genes: k141_12_102

6. Phosphoribosylglycinamide formyltransferase, EC 2.1.2.2
   10-Formyltetrahydrofolate + N1-(5-Phospho-D-ribosyl)glycinamide <-> N2-Formyl-N1-(5-phospho-D-ribosyl)glycinamide + H+ + 5,6,7,8-Tetrahydrofolate  (cytosol)
   Genes: k141_12_476 or k141_12_482 or k141_12_483

7. Phosphoribosylformylglycinamidine synthase, EC 6.3.5.3
   ATP + N2-Formyl-N1-(5-phospho-D-ribosyl)glycinamide + L-Glutamine + H2O -> ADP + 2-(Formamido)-N1-(5-phospho-D-ribosyl)acetamidine + L-Glutamate + 2 H+ + Phosphate  (cytosol)
   Genes: k141_12_478

8. Phosphoribosylaminoimidazole synthase, EC 6.3.3.1
   ATP + 2-(Formamido)-N1-(5-phospho-D-ribosyl)acetamidine -> ADP + 5-amino-1-(5-phospho-D-ribosyl)imidazole + H+ + Phosphate  (cytosol)
   Genes: k141_12_482 or k141_12_483

9. Phosphoribosylaminoimidazole carboxylase, EC 6.3.4.18
   5-amino-1-(5-phospho-D-ribosyl)imidazole + ATP + Bicarbonate -> 5-phosphoribosyl-5-carboxyaminoimidazole + ADP + H+ + Phosphate  (cytosol)
   Genes: k141_12_492 or k141_12_493

10. Phosphoribosylaminoimidazole carboxylase (mutase rxn), EC 5.4.99.18
   5-amino-1-(5-phospho-D-ribosyl)imidazole-4-carboxylate <-> 5-phosphoribosyl-5-carboxyaminoimidazole  (cytosol)
   Genes: k141_12_493

11. Fumarate dependent DHORD, EC 1.3.98.1
   (S)-Dihydroorotate + Fumarate -> Orotate + Succinate  (cytosol)
   Genes: k141_4_37

12. Orotate phosphoribosyltransferase, EC 2.4.2.10
   Orotidine 5'-phosphate + Diphosphate <-> Orotate + 5-Phospho-alpha-D-ribose 1-diphosphate  (cytosol)
   Genes: k141_12_197

13. Glutamine phosphoribosyldiphosphate amidotransferase, EC 2.4.2.14
   L-Glutamine + H2O + 5-Phospho-alpha-D-ribose 1-diphosphate -> L-Glutamate + Diphosphate + 5-Phospho-beta-D-ribosylamine  (cytosol)
   Genes: k141_12_481

14. Phosphoribosylglycinamide synthase, EC 6.3.4.13
   ATP + Glycine + 5-Phospho-beta-D-ribosylamine <-> ADP + N1-(5-Phospho-D-ribosyl)glycinamide + H+ + Phosphate  (cytosol)
   Genes: k141_12_482 or k141_12_483

15. GAR transformylase-T, EC 2.1.2.-
   ATP + Formate + N1-(5-Phospho-D-ribosyl)glycinamide -> ADP + N2-Formyl-N1-(5-phospho-D-ribosyl)glycinamide + H+ + Phosphate  (cytosol)
   Genes: k141_12_476

16. Aspartate carbamoyltransferase, EC 2.1.3.2
   L-Aspartate + Carbamoyl phosphate -> N-Carbamoyl-L-aspartate + H+ + Phosphate  (cytosol)
   Genes: k141_12_203 or k141_12_465

17. Dihydroorotase, EC 3.5.2.3
   (S)-Dihydroorotate + H2O <-> N-Carbamoyl-L-aspartate + H+  (cytosol)
   Genes: k141_12_201 or k141_12_203

18. CTP synthase (glutamine), EC 6.3.4.2
   ATP + L-Glutamine + H2O + UTP -> ADP + CTP + L-Glutamate + 2 H+ + Phosphate  (cytosol)
   Genes: k141_12_260

19. Dihydoorotic acid dehydrogenase (quinone8)
   (S)-Dihydroorotate + Ubiquinone-8 -> Orotate + Ubiquinol-8  (cytosol)
   Genes: k141_12_198 or k141_4_37

20. Dihydroorotic acid (menaquinone-8)
   (S)-Dihydroorotate + Menaquinone 8 -> Menaquinol 8 + Orotate  (cytosol)
   Genes: k141_12_198 or k141_4_37 or (k141_12_198 and k141_12_199)

21. Dihydoorotic acid dehydrogenase  irreversible, EC 1.3.99.11
   (S)-Dihydroorotate + O2 -> Hydrogen peroxide + Orotate  (cytosol)
   Genes: k141_12_198

22. IMP dehydrogenase, EC 1.1.1.205
   H2O + IMP + NAD+ -> H+ + NADH + Xanthosine 5'-phosphate  (cytosol)
   Genes: k141_12_180 or k141_15_291 or (k141_12_180 and k141_15_291)

23. GMP synthase, EC 6.3.5.2
   ATP + Ammonium + Xanthosine 5'-phosphate -> AMP + GMP + 2 H+ + Diphosphate  (cytosol)
   Genes: k141_12_284 or k141_15_52

24. Guanylate kinase  GMPdATP, EC 2.7.4.8
   DATP + GMP <-> DADP + GDP  (cytosol)
   Genes: k141_12_463

25. GMP synthase, EC 6.3.5.2
   ATP + L-Glutamine + H2O + Xanthosine 5'-phosphate -> AMP + L-Glutamate + GMP + 2 H+ + Diphosphate  (cytosol)
   Genes: k141_12_284 or k141_15_52

26. Orotidine-5'-phosphate decarboxylase, EC 4.1.1.23
   H+ + Orotidine 5'-phosphate -> CO2 + UMP  (cytosol)
   Genes: k141_12_197 or k141_12_200 or k141_12_464

27. Phosphoribosylaminoimidazolesuccinocarboxamide synthase, EC 6.3.2.6
   5-amino-1-(5-phospho-D-ribosyl)imidazole-4-carboxylate + L-Aspartate + ATP -> (S)-2-[5-Amino-1-(5-phospho-D-ribosyl)imidazole-4-carboxamido]succinate + ADP + H+ + Phosphate  (cytosol)
   Genes: k141_12_477

28. YUMP synthetase
   Alpha-D-Ribose 5-phosphate + Uracil <-> H2O + Pseudouridine 5 phosphate  (cytosol)
   Genes: k141_12_105 or k141_14_114 or k141_15_193 or k141_2_8 or (k141_12_105 and k141_14_114)

Subsystem: Purine and Pyrimidine Biosynthesis